One subsystem of Achromobacter xylosoxidans GCA_001957065.1 (cristalzucsd/Achromobacter_xylosoxidans), a genome-scale metabolic model of Achromobacter xylosoxidans: 18 reactions and 31 genes.
The model file names no subsystems; reactions are grouped by the subsystem or pathway that their identifiers have in BiGG, VMH, KEGG or MetaCyc, so a group may be only a fragment of its pathway.

reaction | equation | compartment | EC | gene rule | PMID
L-threonine dehydrogenase | L-Threonine + NAD+ => H+ + L-2-Amino-3-oxobutanoate + NADH | cytoplasm | 1.1.1.103 | G_OMG92519__46__1 | -
Glycine C-acetyltransferase | Acetyl-CoA + Glycine <=> L-2-Amino-3-oxobutanoate + CoA | cytoplasm | 2.3.1.29, 2.3.1.37 | G_OMG90091__46__1 | -
Glycerate kinase | ATP + (R)-Glycerate => D-Glycerate 2-phosphate + H+ + ADP | cytoplasm | 2.7.1.31, 2.7.1.165 | G_OMG80968__46__1 | -
(S)-alpha-hydroxyglutarate dehydrogenase | NAD+ + (S)-2-Hydroxyglutarate <=> 2-Oxoglutarate + H+ + NADH | cytoplasm | 1.1.1.272, 1.1.1.399 | G_OMG93621__46__1 | -
(R)-alpha-hydroxyglutarate dehydrogenase | NAD+ + (R)-2-Hydroxyglutarate <=> 2-Oxoglutarate + H+ + NADH | cytoplasm | - | G_OMG93621__46__1 | -
Phospho-L-serine phosphatase (periplasmic) | H2O + O-Phospho-L-serine => L-Serine + Phosphate | periplasm | 3.1.3.3 | G_OMG80812__46__1 or G_OMG77841__46__1 or G_OMG84542__46__1 | -
N-methyltryptophan oxidase | O2 + N-Methyltryptophan + H2O => Formaldehyde + L-Tryptophan + Hydrogen peroxide | cytoplasm | 1.5.3.2 | G_OMG93253__46__1 or G_OMG93238__46__1 or G_OMG87791__46__1 or G_OMG89274__46__1 | -
Phosphoglycerate dehydrogenase | 3-Phospho-D-glycerate + NAD+ => H+ + NADH + 3-Phosphohydroxypyruvate | cytoplasm | 1.1.1.95 | G_OMG93240__46__1 or G_OMG93721__46__1 or G_OMG93635__46__1 or G_OMG93621__46__1 or G_OMG76675__46__1 or G_OMG81303__46__1 or G_OMG86593__46__1 or G_OMG75640__46__1 or G_OMG84860__46__1 or G_OMG84881__46__1 | -
Phosphoserine transaminase | L-Glutamate + 3-Phosphohydroxypyruvate => 2-Oxoglutarate + O-Phospho-L-serine | cytoplasm | 2.6.1.52 | G_OMG87701__46__1 | -
Phosphoserine phosphatase (L-serine) | O-Phospho-L-serine + H2O => L-Serine + Phosphate | cytoplasm | 3.1.3.3 | G_OMG80812__46__1 or G_OMG77841__46__1 or G_OMG84542__46__1 | -
L-serine deaminase | L-Serine => Ammonium + Pyruvate | cytoplasm | 4.3.1.15, 4.3.1.19, 4.3.1.17 | G_OMG79307__46__1 or G_OMG87781__46__1 | -
Glycine hydroxymethyltransferase, reversible | L-Serine + 5,6,7,8-Tetrahydrofolate <=> 5,10-Methylenetetrahydrofolate + H2O + Glycine | cytoplasm | 2.1.2.1 | G_OMG76787__46__1 or G_OMG76787__46__1 | -
4-hydroxy-L-threonine aldolase | 4-Hydroxy-L-threonine <=> Glycine + Glycolaldehyde | cytoplasm | - | G_OMG77931__46__1 | -
L-serine dehydrogenase | L-Serine + NADP+ <=> H+ + 2-Aminomalonate semialdehyde + NADPH | cytoplasm | 1.1.1.276 | G_OMG92551__46__1 | -
D-serine dehydrogenase | NADP+ + D-Serine <=> H+ + 2-Aminomalonate semialdehyde + NADPH | cytoplasm | - | G_OMG93692__46__1 | -
D-serine deaminase | D-Serine => Ammonium + Pyruvate | cytoplasm | 4.3.1.18 | G_OMG79284__46__1 | -
S-2-hydroxyglutarate oxidase | O2 + (S)-2-Hydroxyglutarate => 2-Oxoglutarate + Hydrogen peroxide | cytoplasm | - | G_OMG80835__46__1 | -
Sarcosine oxidase | O2 + H2O + Sarcosine => Formaldehyde + Glycine + Hydrogen peroxide | cytoplasm | 1.5.3.1 | G_OMG93252__46__1 or G_OMG93237__46__1 | -

Subsystem: Glycine and Serine Metabolism